Lipid and atherosclerosis - Canis lupus dingo (dingo)
KEGG pathway clud05417
Organism: Canis lupus dingo (dingo) (Eukaryotes > Animals > Mammals > Carnivora)
The steps and any description are KEGG's general ones. This genome's genes are matched to them by orthology.
Class: Human Diseases > Cardiovascular disease

## Interactions and regulation (reference wiring, genes placed by orthology)
- Key: -> activation, -| inhibition, => induced expression, =| repressed expression, --- binding, -+- dissociation, ..> indirect effect, -/- lost interaction, ... state change.
- [Protein]-N(epsilon)-(carboxymethyl)lysine/[Protein]-N(epsilon)-(carboxyethyl)lysine/[Protein]-pyrraline -> OLR1; AGER
- AGER -> Hydrogen peroxide/Superoxide (indirect effect)
- AGER -> the complex of RAC1 + NOX1/CYBB + 112646812 [CYBA] + NCF1 + NCF2 + NCF4 (indirect effect)
- the complex of RAC1 + NOX1/CYBB + 112646812 [CYBA] + NCF1 + NCF2 + NCF4 -> Hydrogen peroxide/Superoxide
- Hydrogen peroxide/Superoxide -> SRC (indirect effect)
- SRC -> RAC1; CDC42 group (CDC42, 112660852 [CDC42], 112672066 [CDC42], 112675684 [CDC42]); HRAS/KRAS/NRAS
- SRC -> JAK2 (indirect effect)
- JAK2 -> STAT3 (phosphorylation)
- HRAS/KRAS/NRAS -> MAPK3/MAPK1/112669083 [ERK]; MAPK14 group (MAPK14, MAPK13, MAPK11, MAPK12)
- MAPK14 group -> NFKB1/RELA (indirect effect)
- NFKB1/RELA =| NOS3; BCL2
- NFKB1/RELA -> SELE; SELP; ICAM1; VCAM1; 112655406 [CCL2]; CXCL8; MMP1/MMP9/112671545 [MMP3]; FAS; IL1B; IL6; TNF
- MAPK3/MAPK1/112669083 [ERK] -> NFKB1/RELA (indirect effect)
- CDC42 group -> MAP2K4/MAP2K7; MAP2K3/MAP2K6
- MAP2K3/MAP2K6 -> MAPK14 group (phosphorylation)
- MAP2K4/MAP2K7 -> MAPK10/MAPK9/MAPK8 (phosphorylation)
- MAPK10/MAPK9/MAPK8 -> FOS/JUN (phosphorylation)
- FOS/JUN => 112655406 [CCL2]; ICAM1; CXCL8
- RAC1 -> MAP2K4/MAP2K7; MAP2K3/MAP2K6
- OLR1 -> ROCK2
- OLR1 --- ARHGEF1
- OLR1 -> MAPK10/MAPK9/MAPK8; PRKCA; the complex of RAC1 + NOX1/CYBB + 112646812 [CYBA] + NCF1 + NCF2 + NCF4 (indirect effect)
- ARHGEF1 -> MMP1; RHOA/112651615 [RHOA]
- MMP1 -> RHOA/112651615 [RHOA]
- RHOA/112651615 [RHOA] -> ROCK2
- ROCK2 -| NOS3 (phosphorylation)
- PRKCA -> POU2F2/POU2F1/POU2F3 (indirect effect)
- POU2F2/POU2F1/POU2F3 => OLR1; CD40; CD40LG
- POU2F2/POU2F1/POU2F3 =| 112675585 [CYP1A1]/112647122 [CYP2J]
- MAPK10/MAPK9/MAPK8 -| SOD2 (indirect effect)
- PIK3CD group (PIK3CD, PIK3CB, PIK3CA, PIK3R3, PIK3R1, PIK3R2) -> Phosphatidylinositol-3,4,5-trisphosphate
- Phosphatidylinositol-3,4,5-trisphosphate -> AKT2/AKT3/AKT1
- AKT2/AKT3/AKT1 -> BCL2L1; BCL2
- AKT2/AKT3/AKT1 -> NOS3 (phosphorylation)
- AKT2/AKT3/AKT1 -| BAX; BAD (phosphorylation)
- HSPD1 group (HSPD1, HSPA8, HSPA2, HSPA4, HSP90AB1, HSP90AA1, HSP90B1, 112665603 [groEL], 112641324 [HSPA1_6_8], 112641325 [HSPA1_6_8], 112650061 [HSPA1_6_8], 125752189 [HSPA1_6_8], 112659659 [HSP90A], 112668821 [HSP90A]) -> TLR2
- TLR2 -> the complex of MYD88 + TIRAP
- NCF1 -> Hydrogen peroxide/Superoxide (indirect effect)
- LBP --- CD14
- CD14 -> TLR4
- TLR4 -> the complex of MYD88 + TIRAP
- LY96 --- TLR4
- MYD88 -> the complex of IRAK1 + TRAF6 + IRAK4
- TICAM1 -> the complex of TRAF3 + MIB2/MIB1
- the complex of TRAF3 + MIB2/MIB1 -> TANK
- TANK -> the complex of TBK1 + IKBKE
- the complex of TBK1 + IKBKE -> IRF7; IRF3 (phosphorylation)
- IRF7 => IFNB1 group (IFNB1, 112650216 [IFNA], 112650218 [IFNA], 112650347 [IFNA], 112650391 [IFNA], 112650394 [IFNA], 112650424 [IFNA], 112650509 [IFNA], 112662614 [IFNA], 112662615 [IFNA], 112662616 [IFNA], 118350179 [IFNA], 118350181 [IFNA], 118350183 [IFNA], 118350222 [IFNA], 118350223 [IFNA], 118350228 [IFNA], 125756056 [IFNA], 125756057 [IFNA])
- IRF3 => IFNB1 group
- TRAF6 -> the complex of MAP3K7 + TAB1 + TAB2
- MAP3K7 -> CHUK/IKBKB/IKBKG; MAP2K3/MAP2K6; MAP2K4/MAP2K7 (phosphorylation)
- CHUK/IKBKB/IKBKG phosphorylates NFKBIA
- NFKB1/RELA => SELE; SELP; ICAM1; VCAM1; 112655406 [CCL2]; CXCL8; MMP1/MMP9/112671545 [MMP3]; FAS; IL1B; IL6; TNF
- CD36 --- LYN
- LYN -> PTK2; VAV3/VAV1/VAV2
- VAV3/VAV1/VAV2 -> RAC1
- RAC1 -> the complex of NOX1/CYBB + 112646812 [CYBA] + NCF1 + NCF2 + NCF4
- the complex of PPARG + RXRA/RXRB/RXRG => CD36; PPARG
- TLR2/TLR4/112653490 [TLR6] -> the complex of MYD88 + TIRAP
- TLR2/TLR4/112653490 [TLR6] -> MAPK3/MAPK1/112669083 [ERK] (indirect effect)
- MAPK3/MAPK1/112669083 [ERK] -> RAP1A/RAP1B (indirect effect)
- RAP1A/RAP1B -> RAC1
- OLR1 -> the complex of NOX1/CYBB + 112646812 [CYBA] + NCF1 + NCF2 + NCF4 (indirect effect)
- 112646812 [CYBA] -> Hydrogen peroxide/Superoxide
- Hydrogen peroxide/Superoxide -> NFKB1/RELA (indirect effect)
- NFKB1/RELA => CCL5; 112655308 [CCL3]/112655370 [CCL3]/112655372 [CCL3]; 112652148 [CXCL1_2_3]/112652150 [CXCL1_2_3]; IL12A/IL12B; NLRP3; IL18; OLR1
- MYD88 -> the complex of IRAK1 + TRAF6 + IRAK4
- Calcium cation -> CAMK2B group (CAMK2B, CAMK2A, CAMK2G, CAMK2D)
- CAMK2B group -> Hydrogen peroxide (indirect effect)
- TRAF6 -> the complex of MAP3K7 + TAB1 + TAB2
- the complex of MAP3K7 + TAB1 + TAB2 -> CHUK/IKBKB/IKBKG (phosphorylation)
- NFKBIA -+- NFKB1/RELA
- HSPA5 -| ATF6; EIF2AK3; ERN1
- ERN1 -> TRAF2
- TRAF2 -> MAP3K7; MAP3K5; XBP1
- MAP3K5 -> MAPK10/MAPK9/MAPK8 (phosphorylation)
- MAP3K7 -> NFKB1/RELA (indirect effect)
- EIF2AK3 -> EIF2S1
- EIF2S1 -> ATF4
- ATF4 => DDIT3
- DDIT3 => ERO1A
- ERO1A -> ITPR1 (indirect effect)
- NLRP3 --- PYCARD
- VLDLR -> PIK3CD group
- Phosphatidylinositol-3,4,5-trisphosphate -> PDPK1; PLCB3 group (PLCB3, PLCB4, PLCB1, PLCB2, PLCG1)
- PLCB3 group -> D-myo-Inositol 1,4,5-trisphosphate
- PDPK1 -> AKT2/AKT3/AKT1
- AKT2/AKT3/AKT1 -| GSK3B (phosphorylation)
- GSK3B -| NFATC1/NFATC2/NFATC3 (phosphorylation)
- Calcium cation --- CALM3 group (CALM3, CALML6, CALM1, CALML5, CALM2, CALML4, 112655674 [CALM], 112658063 [CALM], 112659017 [CALM])
- CALM3 group -> PPP3CA group (PPP3CA, PPP3CB, PPP3CC, PPP3R2, PPP3R1)
- PPP3CA group -> NFATC1/NFATC2/NFATC3 (dephosphorylation)
- TNF -> TNFRSF1A
- TNFRSF1A -> CASP8 (indirect effect)
- CASP8 -> BID/112667429 [BID]; CASP6; CASP3; CASP7
- FASLG -> FAS
- FAS -> CASP8 (indirect effect)
- OLR1 -| BCL2 (indirect effect)
- OLR1 => BAX (indirect effect)
- BCL2 -| BAX
- 112653556 [CYC]/112670591 [CYC]/112678206 [CYC] -> CASP9
- 112653556 [CYC]/112670591 [CYC]/112678206 [CYC] --- APAF1
- CASP9 -> CASP6; CASP3; CASP7

## Genes
- PIK3CD (112646871): phosphatidylinositol 4,5-bisphosphate 3-kinase catalytic subunit delta isoform isoform X5 [K00922; EC 2.7.1.153]
- PIK3CB (112661215): phosphatidylinositol 4,5-bisphosphate 3-kinase catalytic subunit beta isoform [K00922; EC 2.7.1.153]
- PIK3CA (112662621): phosphatidylinositol 4,5-bisphosphate 3-kinase catalytic subunit alpha isoform [K00922; EC 2.7.1.153]
- PLCG1 (112673956): 1-phosphatidylinositol 4,5-bisphosphate phosphodiesterase gamma-1 isoform X3 [K01116; EC 3.1.4.11]
- MMP1 (112671438): interstitial collagenase [K01388; EC 3.4.24.7]
- 112671545: stromelysin-1 [K01394; EC 3.4.24.17]
- MMP9 (112674054): matrix metalloproteinase-9 [K01403; EC 3.4.24.35]
- APAF1 (112654697): apoptotic protease-activating factor 1 isoform X1 [K02084]
- BAD (112659359): bcl2-associated agonist of cell death [K02158]
- BAX (112645177): apoptosis regulator BAX [K02159]
- BCL2 (112644027): apoptosis regulator Bcl-2 isoform X2 [K02161]
- CALM3 (112645263): calmodulin-3 isoform X1 [K02183]
- CALML6 (112646988): calmodulin-like protein 6 isoform X1 [K02183]
- 112655674: calmodulin-1-like [K02183]
- CALM1 (112656898): calmodulin-1 [K02183]
- 112658063: calmodulin-1-like [K02183]
- 112659017: calmodulin-like protein 3 [K02183]
- CALML5 (112659069): calmodulin-like protein 5 [K02183]
- CALM2 (112671784): calmodulin-2 isoform X3 [K02183]
- CALML4 (112675698): calmodulin-like protein 4 isoform X1 [K02183]
- CASP3 (112675231): caspase-3 isoform X1 [K02187; EC 3.4.22.56]
- NFKB1 (112644595): nuclear factor NF-kappa-B p105 subunit isoform X3 [K02580]
- PIK3R3 (112642563): phosphatidylinositol 3-kinase regulatory subunit gamma isoform X1 [K02649]
- PIK3R1 (112660199): phosphatidylinositol 3-kinase regulatory subunit alpha isoform X1 [K02649]
- PIK3R2 (112666735): phosphatidylinositol 3-kinase regulatory subunit beta [K02649]
- PRKCA (112652873): protein kinase C alpha type isoform X1 [K02677; EC 2.7.11.13]
- HRAS (112663536): GTPase HRas isoform X1 [K02833]
- GSK3B (112677588): glycogen synthase kinase-3 beta isoform X3 [K03083; EC 2.7.11.26]
- TNF (112641287): tumor necrosis factor [K03156]
- TNFRSF1A (112669080): tumor necrosis factor receptor superfamily member 1A isoform X2 [K03158]
- CD40 (112674058): tumor necrosis factor receptor superfamily member 5 isoform X1 [K03160]
- CD40LG (112668490): CD40 ligand isoform X1 [K03161]
- TRAF2 (112677465): TNF receptor-associated factor 2 isoform X2 [K03173; EC 2.3.2.27]
- TRAF3 (112656934): TNF receptor-associated factor 3 isoform X1 [K03174]
- TRAF6 (112663495): TNF receptor-associated factor 6 [K03175; EC 2.3.2.27]
- EIF2S1 (112658058): eukaryotic translation initiation factor 2 subunit 1 [K03237]
- 112641324: heat shock 70kDa protein 1/6/8 [K03283]
- 112641325: heat shock 70kDa protein 1/6/8 [K03283]
- 112650061: heat shock 70kDa protein 1/6/8 [K03283]
- HSPA8 (112671161): heat shock cognate 71 kDa protein isoform X2 [K03283]
- 125752189: heat shock 70kDa protein 1/6/8 [K03283]
- HSPD1 (112656726): 60 kDa heat shock protein, mitochondrial [K04077; EC 5.6.1.7]
- 112665603: 60 kDa heat shock protein, mitochondrial [K04077; EC 5.6.1.7]
- HSP90AB1 (112641656): heat shock protein HSP 90-beta [K04079]
- HSP90AA1 (112657069): heat shock protein HSP 90-alpha [K04079]
- 112659659: LOW QUALITY PROTEIN: heat shock protein HSP 90-beta-like [K04079]
- 112668821: LOW QUALITY PROTEIN: heat shock protein HSP 90-alpha-like [K04079]
- PPP3CA (112644642): protein phosphatase 3 catalytic subunit alpha isoform X1 [K04348; EC 3.1.3.16]
- PPP3CB (112651490): serine/threonine-protein phosphatase 2B catalytic subunit beta isoform isoform X1 [K04348; EC 3.1.3.16]
- PPP3CC (112669758): serine/threonine-protein phosphatase 2B catalytic subunit gamma isoform isoform X2 [K04348; EC 3.1.3.16]
- RAP1A (112663891): ras-related protein Rap-1A [K04353]
- MAPK3 (112640050): mitogen-activated protein kinase 3 isoform X1 [K04371; EC 2.7.11.24]
- 112669083: mitogen-activated protein kinase 3-like [K04371; EC 2.7.11.24]
- MAPK1 (112677029): mitogen-activated protein kinase 1 [K04371; EC 2.7.11.24]
- ATF4 (112667576): cyclic AMP-dependent transcription factor ATF-4 [K04374]
- FOS (112657374): protein c-Fos [K04379]
- FASLG (112648603): tumor necrosis factor ligand superfamily member 6 [K04389]
- FAS (112656223): tumor necrosis factor receptor superfamily member 6 isoform X2 [K04390]
- CD14 (112658985): monocyte differentiation antigen CD14 [K04391]
- RAC1 (112646333): ras-related C3 botulinum toxin substrate 1 isoform X2 [K04392]
- CDC42 (112659940): cell division control protein 42 homolog isoform X1 [K04393]
- 112660852: cell division control protein 42 homolog [K04393]
- 112672066: cell division control protein 42 homolog [K04393]
- 112675684: cell division control protein 42 homolog [K04393]
- CASP6 (112671638): caspase-6 isoform X2 [K04396; EC 3.4.22.59]
- CASP7 (112672357): caspase-7 isoform X1 [K04397; EC 3.4.22.60]
- CASP8 (112656364): caspase-8 isoform X1 [K04398; EC 3.4.22.61]
- CASP9 (112659987): caspase-9 isoform X1 [K04399; EC 3.4.22.62]
- TAB1 (112667628): TGF-beta-activated kinase 1 and MAP3K7-binding protein 1 isoform X2 [K04403]
- TAB2 (112644286): TGF-beta-activated kinase 1 and MAP3K7-binding protein 2 isoform X2 [K04404]
- MAP3K5 (112644173): mitogen-activated protein kinase kinase kinase 5 [K04426; EC 2.7.11.25]
- MAP3K7 (112658720): mitogen-activated protein kinase kinase kinase 7 isoform X1 [K04427; EC 2.7.11.25]
- MAP2K4 (112647348): dual specificity mitogen-activated protein kinase kinase 4 isoform X1 [K04430; EC 2.7.12.2]
- MAP2K7 (112666418): dual specificity mitogen-activated protein kinase kinase 7 isoform X1 [K04431; EC 2.7.12.2]
- MAP2K3 (112647216): dual specificity mitogen-activated protein kinase kinase 3 [K04432; EC 2.7.12.2]
- MAP2K6 (112652877): dual specificity mitogen-activated protein kinase kinase 6 isoform X1 [K04433; EC 2.7.12.2]
- MAPK10 (112645941): mitogen-activated protein kinase 10 isoform X1 [K04440; EC 2.7.11.24]
- MAPK9 (112659577): mitogen-activated protein kinase 9 isoform X1 [K04440; EC 2.7.11.24]
- MAPK8 (112671968): mitogen-activated protein kinase 8 isoform X3 [K04440; EC 2.7.11.24]
- MAPK14 (112641479): mitogen-activated protein kinase 14 isoform X1 [K04441; EC 2.7.11.24]
- MAPK13 (112641481): mitogen-activated protein kinase 13 [K04441; EC 2.7.11.24]
- MAPK11 (112665560): mitogen-activated protein kinase 11 isoform X3 [K04441; EC 2.7.11.24]
- MAPK12 (112665622): mitogen-activated protein kinase 12 isoform X2 [K04441; EC 2.7.11.24]
- NFATC1 (112643925): nuclear factor of activated T-cells, cytoplasmic 1 isoform X3 [K04446]
- JAK2 (112644815): tyrosine-protein kinase JAK2 isoform X2 [K04447; EC 2.7.10.2]
- JUN (112647115): transcription factor Jun [K04448]
- TP53 (112647438): cellular tumor antigen p53 [K04451]
- DDIT3 (112677982): DNA damage-inducible transcript 3 protein [K04452]
- AKT2 (112645463): RAC-beta serine/threonine-protein kinase isoform X1 [K04456; EC 2.7.11.1]
- AKT3 (112648737): RAC-gamma serine/threonine-protein kinase isoform X1 [K04456; EC 2.7.11.1]
- AKT1 (112658031): RAC-alpha serine/threonine-protein kinase [K04456; EC 2.7.11.1]
- CHUK (112672189): inhibitor of nuclear factor kappa-B kinase subunit alpha isoform X1 [K04467; EC 2.7.11.10]
- 112651615: LOW QUALITY PROTEIN: transforming protein RhoA-like [K04513]
- RHOA (112665784): transforming protein RhoA isoform X2 [K04513]
- CAMK2B (112650738): calcium/calmodulin-dependent protein kinase type II subunit beta isoform X2 [K04515; EC 2.7.11.17]
- CAMK2A (112651229): calcium/calmodulin-dependent protein kinase type II subunit alpha isoform X1 [K04515; EC 2.7.11.17]
- CAMK2G (112651948): calcium/calmodulin-dependent protein kinase type II subunit gamma isoform X1 [K04515; EC 2.7.11.17]
- CAMK2D (112671686): calcium/calmodulin-dependent protein kinase type II subunit delta isoform X1 [K04515; EC 2.7.11.17]
- IL1B (112664386): interleukin-1 beta [K04519]
- SOD2 (112644383): superoxide dismutase [Mn], mitochondrial [K04564; EC 1.15.1.1]
- BCL2L1 (112673768): bcl-2-like protein 1 [K04570]
- STAT3 (112654961): signal transducer and activator of transcription 3 isoform X1 [K04692]
- TNFSF10 (112645969): tumor necrosis factor ligand superfamily member 10 isoform X1 [K04721]
- 112667429: BH3 interacting domain death agonist [K04726]
- BID (118352478): BH3-interacting domain death agonist isoform X1 [K04726]
- MYD88 (112668882): myeloid differentiation primary response protein MyD88 [K04729]
- IRAK1 (112668372): LOW QUALITY PROTEIN: interleukin-1 receptor-associated kinase 1 [K04730; EC 2.7.11.1]
- IRAK4 (112678201): interleukin-1 receptor-associated kinase 4 isoform X1 [K04733; EC 2.7.11.1]
- NFKBIA (112657364): NF-kappa-B inhibitor alpha [K04734]
- RELA (112659193): transcription factor p65 isoform X1 [K04735]
- ITPR1 (112662581): inositol 1,4,5-trisphosphate receptor type 1 isoform X1 [K04958]
- LBP (112673935): lipopolysaccharide-binding protein [K05399]
- LY96 (112678621): lymphocyte antigen 96 isoform X1 [K05400]
- TIRAP (112671091): toll-interleukin 1 receptor (TIR) domain-containing adaptor protein [K05403]
- IL6 (112670562): interleukin-6 [K05405]
- IL12A (112645861): interleukin-12 subunit alpha isoform X1 [K05406]
- 112655308: C-C motif chemokine 3 [K05408]
- 112655370: C-C motif chemokine 3 [K05408]
- 112655372: C-C motif chemokine 3 [K05408]
- TBK1 (112677914): serine/threonine-protein kinase TBK1 isoform X2 [K05410; EC 2.7.11.10]
- IRF3 (112645138): interferon regulatory factor 3 isoform X1 [K05411]
- 112650216: interferon alpha [K05414]
- 112650218: interferon alpha [K05414]
- 112650347: interferon alpha [K05414]
- 112650391: interferon alpha [K05414]
- 112650394: interferon alpha [K05414]
- 112650424: interferon alpha [K05414]
- 112650509: interferon alpha [K05414]
- 112662614: interferon alpha [K05414]
- 112662615: interferon alpha [K05414]
- 112662616: interferon alpha [K05414]
- 118350179: interferon alpha [K05414]
- 118350181: interferon alpha [K05414]
- 118350183: interferon alpha [K05414]
- 118350222: interferon alpha [K05414]
- 118350223: interferon alpha [K05414]
- 118350228: interferon alpha [K05414]
- 125756056: interferon alpha [K05414]
- 125756057: interferon alpha [K05414]
- IFNB1 (112650215): interferon beta [K05415]
- IL12B (112651834): interleukin-12 subunit beta [K05425]
- IL18 (112671334): LOW QUALITY PROTEIN: interleukin-18 [K05482]
- 112652148: growth-regulated protein homolog gamma-like isoform X1 [K05505]
- 112652150: growth-regulated protein homolog gamma-like isoform X2 [K05505]
- NFE2L2 (112668161): nuclear factor erythroid 2-related factor 2 isoform X1 [K05638]
- ABCA1 (112650438): ATP-binding cassette, subfamily A (ABC1), member 1 [K05641]
- ABCG1 (112669167): ATP-binding cassette, subfamily G (WHITE), member 1 [K05679]
- SRC (112673919): proto-oncogene tyrosine-protein kinase Src isoform X1 [K05704; EC 2.7.10.2]
- PTK2 (112662017): focal adhesion kinase 1 isoform X1 [K05725; EC 2.7.10.2]
- VAV3 (112640748): guanine nucleotide exchange factor VAV3 isoform X1 [K05730]
- VAV1 (112666384): proto-oncogene vav isoform X1 [K05730]
- VAV2 (112677396): guanine nucleotide exchange factor VAV2 isoform X8 [K05730]
- TICAM1 (112666319): TIR domain-containing adapter molecule 1 [K05842]
- LYN (112678466): tyrosine-protein kinase Lyn isoform X1 [K05854; EC 2.7.10.2]
- PLCB3 (112659377): 1-phosphatidylinositol 4,5-bisphosphate phosphodiesterase beta-3 isoform X1 [K05858; EC 3.1.4.11]
- PLCB4 (112673608): 1-phosphatidylinositol 4,5-bisphosphate phosphodiesterase beta-4 isoform X2 [K05858; EC 3.1.4.11]
- PLCB1 (112673609): 1-phosphatidylinositol 4,5-bisphosphate phosphodiesterase beta-1 isoform X1 [K05858; EC 3.1.4.11]
- PLCB2 (112676127): 1-phosphatidylinositol 4,5-bisphosphate phosphodiesterase beta-2 isoform X5 [K05858; EC 3.1.4.11]
- CD36 (112661297): platelet glycoprotein 4 [K06259]
- PPP3R2 (112650031): calcineurin subunit B type 2 [K06268]
- PPP3R1 (112673922): calcineurin subunit B type 1 isoform X1 [K06268]
- PDPK1 (112640520): 3-phosphoinositide-dependent protein kinase 1 isoform X1 [K06276; EC 2.7.11.1]
- ICAM1 (125753100): intercellular adhesion molecule 1 [K06490]
- SELE (112648658): E-selectin [K06494]
- SELP (112648662): P-selectin isoform X1 [K06496]
- VCAM1 (112640775): vascular cell adhesion protein 1 isoform X1 [K06527]
- IKBKB (112656000): inhibitor of nuclear factor kappa-B kinase subunit beta isoform X2 [K07209; EC 2.7.11.10]
- IKBKG (112668352): NF-kappa-B essential modulator isoform X6 [K07210]
- IKBKE (112643194): inhibitor of nuclear factor kappa-B kinase subunit epsilon isoform X3 [K07211; EC 2.7.11.10]
- 112675585: cytochrome P450 1A1 [K07408; EC 1.14.14.1]
- 112647122: cytochrome P450 2J2 [K07418; EC 1.14.14.1, 1.14.14.73, 1.14.14.74, 1.14.14.75]
- KRAS (112665533): GTPase KRas isoform X1 [K07827]
- NRAS (112664166): GTPase NRas [K07828]
- RAP1B (112677882): ras-related protein Rap-1b [K07836]
- NOX1 (112649429): NADPH oxidase 1 isoform X1 [K08008]
- 112646812: cytochrome b-245, alpha polypeptide [K08009]
- NCF2 (112648484): neutrophil cytosolic factor 2 [K08010]
- NCF1 (112646127): neutrophil cytosolic factor 1 [K08011]
- NCF4 (112668559): neutrophil cytosolic factor 4 [K08012]
- RXRA (112677388): retinoic acid receptor RXR-alpha isoform X1 [K08524]
- RXRB (112641393): retinoic acid receptor RXR-beta isoform X1 [K08525]
- RXRG (112643074): retinoic acid receptor RXR-gamma isoform X1 [K08526]
- PPARG (112661459): peroxisome proliferator-activated receptor gamma isoform X1 [K08530]
- 112653556: cytochrome c [K08738]
- 112670591: cytochrome c [K08738]
- 112678206: cytochrome c [K08738]
- APOA1 (112671278): apolipoprotein A-I [K08757]
- APOA4 (112671279): apolipoprotein A-IV [K08760]
- OLR1 (112665378): oxidised low-density lipoprotein receptor 1 [K08763]
- ERN1 (112652886): serine/threonine-protein kinase/endoribonuclease IRE1 isoform X1 [K08852; EC 2.7.11.1, 3.1.26.-]
- EIF2AK3 (112664364): eukaryotic translation initiation factor 2-alpha kinase 3 [K08860; EC 2.7.11.1]
- XBP1 (112676769): LOW QUALITY PROTEIN: X-box-binding protein 1 [K09027]
- ATF6 (112643044): cyclic AMP-dependent transcription factor ATF-6 alpha isoform X1 [K09054]
- POU2F2 (112645396): POU domain, class 2, transcription factor 2 isoform X3 [K09364]
- POU2F1 (112648693): POU domain, class 2, transcription factor 1 isoform X1 [K09364]
- POU2F3 (112671187): POU domain, class 2, transcription factor 3 isoform X1 [K09364]
- IRF7 (112663568): interferon regulatory factor 7 isoform X1 [K09447]
- HSP90B1 (112654292): endoplasmin [K09487]
- HSPA4 (112650377): heat shock 70kDa protein 4 [K09489]
- HSPA5 (112677202): endoplasmic reticulum chaperone BiP [K09490; EC 5.6.1.10]
- CXCL8 (112652282): interleukin-8 [K10030]
- TLR2 (112654591): toll-like receptor 2 isoform X2 [K10159]
- TLR4 (112650004): toll-like receptor 4 isoform X1 [K10160]
- 112653490: toll-like receptor 6 [K10169]
- MIB2 (112646993): E3 ubiquitin-protein ligase MIB2 isoform X1 [K10645; EC 2.3.2.27]
- MIB1 (112647972): E3 ubiquitin-protein ligase MIB1 [K10645; EC 2.3.2.27]
- ERO1A (112657105): ERO1-like protein alpha [K10950; EC 1.8.4.-]
- ARHGEF1 (112645406): rho guanine nucleotide exchange factor 1 isoform X2 [K12330]
- LDLR (112666525): low-density lipoprotein receptor [K12473]
- CCL5 (112655299): C-C motif chemokine 5 [K12499]
- TANK (112674687): TRAF family member-associated NF-kappa-B activator isoform X1 [K12650]
- PYCARD (112640139): apoptosis-associated speck-like protein containing a CARD isoform X1 [K12799]
- NLRP3 (112672706): NACHT, LRR and PYD domains-containing protein 3 isoform X1 [K12800]
- NOS3 (112663787): nitric oxide synthase, endothelial isoform X3 [K13242; EC 1.14.13.39]
- APOB (112664745): apolipoprotein B [K14462]
- 112655406: C-C motif chemokine 2 [K14624]
- NFATC2 (112674125): nuclear factor of activated T-cells, cytoplasmic 2 isoform X1 [K17332]
- NFATC3 (112646526): nuclear factor of activated T-cells, cytoplasmic 3 isoform X1 [K17333]
- ROCK2 (112664826): rho-associated protein kinase 2 isoform X1 [K17388; EC 2.7.11.39]
- AGER (112641348): advanced glycosylation end product-specific receptor [K19722]
- VLDLR (112644779): very low-density lipoprotein receptor [K20053]
- CYBB (112655047): cytochrome b-245 heavy chain [K21421; EC 1.-.-.-]
- HSPA2 (112657528): heat shock-related 70 kDa protein 2 [K26598]
